Alanine and Aspartate Metabolism in Escherichia coli str. K-12 substr. MG1655
Subsystem of Model Exported from COBRA Toolbox (cnapy-org/CNApy-projects), a genome-scale metabolic model of Escherichia coli str. K-12 substr. MG1655. It holds 3 reactions and 4 genes.
The model file names no subsystems; reactions are grouped by the subsystem or pathway that their identifiers have in BiGG, VMH, KEGG or MetaCyc, so a group may be only a fragment of its pathway.

1. Alanine racemase (ALAR), EC 5.1.1.1
   L-Alanine <=> D-Alanine  (cytoplasm)
   Genes: dadX or alr

2. Asparagine synthetase (ASNS2), EC 6.3.1.1, 6.3.5.4
   L-Aspartate + ATP + Ammonium => AMP + L-Asparagine + H+ + Diphosphate  (cytoplasm)
   Genes: asnA

3. Aspartate transaminase (ASPTA), EC 2.6.1.1
   2-Oxoglutarate + L-Aspartate <=> L-Glutamate + Oxaloacetate  (cytoplasm)
   Genes: aspC

Genes: dadX, alr, asnA, aspC